Lipoic acid metabolism in an organism or community that the file does not name
Subsystem of 1224745.3.PATRIC.KEGGprot.bhi (csbl/cdifficile_diet_interactions), a genome-scale metabolic model of an organism or community that the file does not name. It holds 3 reactions and 3 genes.
The model file names no subsystems; reactions are grouped by the subsystem or pathway that their identifiers have in BiGG, VMH, KEGG or MetaCyc, so a group may be only a fragment of its pathway.
Identifiers like cdf:CD630_16540 are KEGG genes, often of other species, which seem to stand in for this genome's matching genes.

1. ATP:lipoate adenylyltransferase, EC 2.7.7.63
   ATP + (R)-Lipoic acid => PPi + Lipoyl-AMP  (cytosol)
   Genes: cdf:CD630_16540 or cdf:CD630_07330

2. rxn07585, EC 2.7.7.63
   Lipoyl-AMP + Apoprotein <=> Protein N6-(lipoyl)lysine + AMP + 2 H+  (cytosol)
   Genes: cdf:CD630_16540 or cdf:CD630_07330

3. octanoyl-[acp]:protein N6-octanoyltransferase, EC 2.3.1.181
   Octanoyl-ACP + Apoprotein <=> Protein N6-(octanoyl)lysine + ACP + H+  (cytosol)
   Genes: bdo:EL88_08185